Other in Saccharomyces cerevisiae
Subsystem of Lahtvee2016 - Automatically generated model for S. cerevisiae - temp38_3 (BioModels MODEL1511100030), a genome-scale metabolic model of Saccharomyces cerevisiae. It holds 5 reactions.

1. Aldose
   NADPH + D-xylose → NADP(+) + xylitol  (cytosol)

2. glutathione oxidoreductase
   oxidized glutathione + NADPH → 2 reduced glutathione + NADP(+)  (cytosol)

3. Model specific reaction, hydrolysis of acyl-CoA
   H2O + acyl CoAs → coenzyme A + acyl acids  (cytosol)

4. Model-specific reaction, used to group lipid formation for biomass production (carbon limited)
   1.5e-05 zymosterol + 0.000125 ergosta-5,7,22,24(28)-tetraen-3beta-ol + 0.005603 ergosterol + 9.6e-05 episterol + 0.000114 fecosterol + 5.6e-05 4,4-dimethylzymosterol + 3.2e-05 lanosterol + 0.002884 phosphatidylcholines + 0.001531 1-phosphatidyl-1D-myo-inositols + 0.000812 ergosterol-ester + 0.000781 triglycerides + 0.000697 phosphatidylethanolamines + 0.000373 phosphatidylserine + 0.000206 acyl acids + 6.6e-05 inositol-mannose-P-inositol-P-D-ceramide + 0.000351 inositol-mannose-P-inositol-P-P-ceramide → lipids  (cytosol)

5. Biomass production, carbon limited
   0.003587 dAMP + 0.002432 dGMP + 0.051 AMP + 0.051 GMP + 0.003587 dTMP + 59.276 ATP + 0.028 L-tryptophan + 0.023371 alpha,alpha-trehalose + 0.32518 glycine + 0.35734 L-alanine + 0.04288 L-cysteine + 0.25371 L-serine + 0.17152 L-aspartate + 0.17152 L-asparagine + 0.19653 L-threonine + 0.268 L-glutamine + 0.25728 L-valine + 0.050027 L-methionine + 0.12864 L-proline + 0.268 L-glutamate + 0.17152 L-isoleucine + 0.25014 L-leucine + 0.23942 L-lysine + 0.13579 L-arginine + 0.075041 L-histidine + 0.11435 L-phenylalanine + 0.096481 L-tyrosine + 0.067 UMP + 0.002432 dCMP + 0.05 CMP + 0.02 sulfate + 1.1358 1,3-beta-D-glucan + 0.51852 glycogen + 0.82099 mannan + lipids → 59.276 ADP + 59.305 phosphate + biomass  (cytosol)